One subsystem of Model Exported from COBRA Toolbox (emilpaulitz/PCM), a genome-scale metabolic model of an organism or community that the file does not name: 5 reactions and 2 genes.

1. ATP:cytidine 5'-phosphotransferase, EC 2.7.1.213, 2.7.1.48
   Adenosine 5-triphosphate + Cytidine + 0.0537798 prot_Q9LK34 -> Adenosine 5-diphosphate + H+, proton + Cytidine 5-monophosphate  (chloroplast)
   Genes: At3g27190
   Note: Imported from aragem model, gpr from Uniprot

2. cytidine aminohydrolase, EC 3.5.4.5
   H2O, water + H+, proton + Cytidine + 0.44695 prot_standard -> Uridine + Ammonia  (chloroplast)
   Note: Evidence and GPR from Uniprot or BRENDA

3. ATP:uridine 5'-phosphotransferase, EC 2.7.1.213, 2.7.1.48
   Adenosine 5-triphosphate + Uridine + 0.0537798 prot_Q9LK34 -> Adenosine 5-diphosphate + H+, proton + Uridine 5-phosphate  (chloroplast)
   Genes: At3g27190
   Note: Imported from aragem model, gpr from Uniprot

4. ATP:uridine 5'-phosphotransferase, EC 2.7.1.213, 2.7.1.48
   Adenosine 5-triphosphate + Uridine + 0.053998 prot_Q9FKS0 -> Adenosine 5-diphosphate + H+, proton + Uridine 5-phosphate  (chloroplast)
   Genes: At5g40870
   Note: Imported from aragem model, gpr from Uniprot

5. ATP:cytidine 5'-phosphotransferase, EC 2.7.1.213, 2.7.1.48
   Adenosine 5-triphosphate + Cytidine + 0.053998 prot_Q9FKS0 -> Adenosine 5-diphosphate + H+, proton + Cytidine 5-monophosphate  (chloroplast)
   Genes: At5g40870
   Note: Imported from aragem model, gpr from Uniprot

Subsystem: MetaCyc:pyrimidine ribonucleosides salvage I